PWY-8427 in an organism or community that the file does not name
Subsystem of akk_GCF_018847155.1 (Zhangjyfree/fast-mic-manuscript), a genome-scale metabolic model of an organism or community that the file does not name. It holds 44 reactions and 3 genes.

reaction | equation | compartment | EC | gene rule | PMID
(3R)-3-Hydroxybutanoyl-[acyl-carrier-protein] hydro-lyase | (R)-3-Hydroxybutanoyl-[acyl-carrier protein] => H2O + But-2-enoyl-[acyl-carrier protein] | cytosol | 4.2.1.59 | NZ_CP072024_1_2092 | -
3-hydroxyacyl-[acyl-carrier-protein] dehydratase (n-C4:0) | (R)-3-Hydroxyacyl-[acyl-carrier protein] <=> H2O + But-2-enoyl-[acyl-carrier protein] | cytosol | 4.2.1.59 | NZ_CP072024_1_2092 | -
(3R)-3-Hydroxybutanoyl-[acyl-carrier-protein] hydro-lyase | D-3-Hydroxyhexanoyl-[acp] <=> H2O + (2E)-Hexenoyl-[acp] | cytosol | 2.3.1.85, 2.3.1.86 | NZ_CP072024_1_1147 or NZ_CP072024_1_1687 or NZ_CP072024_1_2092 | -
(3R)-3-Hydroxypalmitoyl-[acyl-carrier-protein] hydro-lyase | R-3-hydroxypalmitoyl-acyl-carrierprotein- <=> H2O + (2E)-Hexadecenoyl-[acp] | cytosol | 2.3.1.85, 2.3.1.86 | NZ_CP072024_1_1147 or NZ_CP072024_1_1687 or NZ_CP072024_1_2092 | -
(3R)-3-Hydroxybutanoyl-[acyl-carrier-protein] hydro-lyase | (R)-3-Hydroxyoctanoyl-[acyl-carrier protein] => H2O + (2E)-Octenoyl-[acp] | cytosol | 2.3.1.85, 2.3.1.86 | NZ_CP072024_1_1147 or NZ_CP072024_1_1687 or NZ_CP072024_1_2092 | -
(3R)-3-Hydroxypalmitoyl-[acyl-carrier-protein] hydro-lyase | HMA <=> H2O + (2E)-Tetradecenoyl-[acp] | cytosol | 2.3.1.85, 2.3.1.86 | NZ_CP072024_1_1147 or NZ_CP072024_1_1687 or NZ_CP072024_1_2092 | -
(3R)-3-Hydroxypalmitoyl-[acyl-carrier-protein]:NADP+ oxidoreductase | NADP + R-3-hydroxypalmitoyl-acyl-carrierprotein- <=> H+ + NADPH + 3-oxohexadecanoyl-acp | cytosol | 2.3.1.85, 2.3.1.86 | NZ_CP072024_1_1147 or NZ_CP072024_1_1687 | -
(3R)-3-Hydroxyhexanoyl-[acyl-carrier-protein]:NADP+ oxidoreductase | NADP + D-3-Hydroxyhexanoyl-[acp] <=> H+ + NADPH + 3-Oxohexanoyl-[acp] | cytosol | 2.3.1.85, 2.3.1.86 | NZ_CP072024_1_1147 or NZ_CP072024_1_1687 | -
(3R)-3-Hydroxydecanoyl-[acyl-carrier-protein]:NADP+ oxidoreductase | H+ + NADPH + 3-oxodecanoyl-acp => NADP + (R)-3-Hydroxydecanoyl-[acyl-carrier protein] | cytosol | 2.3.1.85, 2.3.1.86 | NZ_CP072024_1_1147 or NZ_CP072024_1_1687 | -
(3R)-3-Hydroxybutanoyl-[acyl-carrier-protein] hydro-lyase | (R)-3-Hydroxydecanoyl-[acyl-carrier protein] <=> H2O + (2E)-Decenoyl-[acp] | cytosol | 2.3.1.85, 2.3.1.86 | NZ_CP072024_1_1147 or NZ_CP072024_1_1687 or NZ_CP072024_1_2092 | -
(3R)-3-Hydroxybutanoyl-[acyl-carrier protein]:NADP+ oxidoreductase | NADP + (R)-3-Hydroxybutanoyl-[acyl-carrier protein] <=> H+ + NADPH + Acetoacetyl-ACP | cytosol | 2.3.1.85, 2.3.1.86 | NZ_CP072024_1_1147 or NZ_CP072024_1_1687 | -
(3R)-3-Hydroxydodecanoyl-[acyl-carrier-protein]:NADP+ oxidoreductase | NADP + D-3-Hydroxydodecanoyl-[acp] <=> H+ + NADPH + 3-oxododecanoyl-acp | cytosol | 2.3.1.85, 2.3.1.86 | NZ_CP072024_1_1147 or NZ_CP072024_1_1687 | -
(3R)-3-Hydroxyoctanoyl-[acyl-carrier-protein]:NADP+ oxidoreductase | NADP + (R)-3-Hydroxyoctanoyl-[acyl-carrier protein] <=> H+ + NADPH + 3-oxooctanoyl-acp | cytosol | 2.3.1.85, 2.3.1.86 | NZ_CP072024_1_1147 or NZ_CP072024_1_1687 | -
(3R)-3-Hydroxytetradecanoyl-[acyl-carrier-protein]:NADP+ oxidoreductase | NADP + HMA <=> H+ + NADPH + 3-oxotetradecanoyl-acp | cytosol | 2.3.1.85, 2.3.1.86 | NZ_CP072024_1_1147 or NZ_CP072024_1_1687 | -
4-methyl-3-oxo-hexanoyl-ACP:NADP+ oxidoreductase | H+ + NADPH + 4-methyl-3-oxo-hexanoyl-ACP <=> NADP + 4-methyl-3-hydroxy-hexanoyl-ACP | cytosol | 1.1.1.100 | - | -
6-methyl-3-oxo-octanoyl-ACP:NADP+ oxidoreductase | H+ + NADPH + 6-methyl-3-oxo-octanoyl-ACP <=> NADP + 6-methyl-3-hydroxy-octanoyl-ACP | cytosol | 1.1.1.100 | - | -
8-methyl-3-oxo-decanoyl-ACP:NADP+ oxidoreductase | H+ + NADPH + 8-methyl-3-oxo-decanoyl-ACP <=> NADP + 8-methyl-3-hydroxy-decanoyl-ACP | cytosol | 1.1.1.100 | - | -
10-methyl-3-oxo-dodecanoyl-ACP:NADP+ oxidoreductase | H+ + NADPH + 10-methyl-3-oxo-dodecanoyl-ACP <=> NADP + 10-methyl-3-hydroxy-dodecanoyl-ACP | cytosol | 1.1.1.100 | - | -
12-methyl-3-oxo-tetra-decanoyl-ACP:NADP+ oxidoreductase | H+ + NADPH + 12-methyl-3-oxo-tetra-decanoyl-ACP <=> NADP + 12-methyl-3-hydroxy-tetra-decanoyl-ACP | cytosol | 1.1.1.100 | - | -
14-methyl-3-oxo-hexa-decanoyl-ACP:NADP+ oxidoreductase | H+ + NADPH + 14-methyl-3-oxo-hexa-decanoyl-ACP <=> NADP + 14-methyl-3-hydroxy-hexa-decanoyl-ACP | cytosol | 1.1.1.100 | - | -
5-methyl-3-oxo-hexanoyl-ACP:NADP+ oxidoreductase | H+ + NADPH + 5-methyl-3-oxo-hexanoyl-ACP <=> NADP + 5-methyl-3-hydroxy-hexanoyl-ACP | cytosol | 1.1.1.100 | - | -
7-methyl-3-oxo-octanoyl-ACP:NADP+ oxidoreductase | H+ + NADPH + 7-methyl-3-oxo-octanoyl-ACP <=> NADP + 7-methyl-3-hydroxy-octanoyl-ACP | cytosol | 1.1.1.100 | - | -
9-methyl-3-oxo-decanoyl-ACP:NADP+ oxidoreductase | H+ + NADPH + 9-methyl-3-oxo-decanoyl-ACP <=> NADP + 9-methyl-3-hydroxy-decanoyl-ACP | cytosol | 1.1.1.100 | - | -
11-methyl-3-oxo-dodecanoyl-ACP:NADP+ oxidoreductase | H+ + NADPH + 11-methyl-3-oxo-dodecanoyl-ACP <=> NADP + 11-methyl-3-hydroxy-dodecanoyl-ACP | cytosol | 1.1.1.100 | - | -
13-methyl-3-oxo-tetra-decanoyl-ACP:NADP+ oxidoreductase | H+ + NADPH + 13-methyl-3-oxo-tetra-decanoyl-ACP <=> NADP + 13-methyl-3-hydroxy-tetra-decanoyl-ACP | cytosol | 1.1.1.100 | - | -
15-methyl-3-oxo-hexa-decanoyl-ACP:NADP+ oxidoreductase | H+ + NADPH + 15-methyl-3-oxo-hexa-decanoyl-ACP <=> NADP + 15-methyl-3-hydroxy-hexa-decanoyl-ACP | cytosol | 1.1.1.100 | - | -
4-methyl-3-oxo-pentanoyl-ACP:NADP+ oxidoreductase | H+ + NADPH + 4-methyl-3-oxo-pentanoyl-ACP <=> NADP + 4-methyl-3-hydroxy-pentanoyl-ACP | cytosol | 1.1.1.100 | - | -
6-methyl-3-oxo-heptanoyl-ACP:NADP+ oxidoreductase | H+ + NADPH + 6-methyl-3-oxo-heptanoyl-ACP <=> NADP + 6-methyl-3-hydroxy-heptanoyl-ACP | cytosol | 1.1.1.100 | - | -
8-methyl-3-oxo-nonanoyl-ACP:NADP+ oxidoreductase | H+ + NADPH + 8-methyl-3-oxo-nonanoyl-ACP <=> NADP + 8-methyl-3-hydroxy-nonanoyl-ACP | cytosol | 1.1.1.100 | - | -
10-methyl-3-oxo-undecanoyl-ACP:NADP+ oxidoreductase | H+ + NADPH + 10-methyl-3-oxo-undecanoyl-ACP <=> NADP + 10-methyl-3-hydroxy-undecanoyl-ACP | cytosol | 1.1.1.100 | - | -
12-methyl-3-oxo-tridecanoyl-ACP:NADP+ oxidoreductase | H+ + NADPH + 12-methyl-3-oxo-tridecanoyl-ACP <=> NADP + 12-methyl-3-hydroxy-tridecanoyl-ACP | cytosol | 1.1.1.100 | - | -
14-methyl-3-oxo-pentadecanoyl-ACP:NADP+ oxidoreductase | H+ + NADPH + 14-methyl-3-oxo-pentadecanoyl-ACP <=> NADP + 14-methyl-3-hydroxy-pentadecanoyl-ACP | cytosol | 1.1.1.100 | - | -
3-Hydroxyoctodecanoyl-ACP:NADP+ oxidoreductase | H+ + NADPH + 3-Oxooctodecanoyl-ACP <=> NADP + 3-Hydroxyoctodecanoyl-ACP | cytosol | 1.1.1.100 | - | -
(3R)-3-Hydroxypalmitoyl-[acyl-carrier protein] hydro-lyase | R-3-hydroxypalmitoyl-acyl-carrierprotein- <=> H2O + 2-Hexadecenoyl-[acyl-carrier protein] | cytosol | 4.2.1.59 | NZ_CP072024_1_2092 | -
3-oxoacyl-[acyl-carrier-protein] reductase (n-C12:1) | H+ + NADPH + 3-oxo-cis-dodec-5-enoyl-[acyl-carrier protein] <=> NADP + (R)-3-hydroxy-cis-dodec-5-enoyl-[acyl-carrier protein] | cytosol | 1.1.1.100 | - | -
3-hydroxyacyl-[acyl-carrier-protein] dehydratase (n-C12:1) | (R)-3-hydroxy-cis-dodec-5-enoyl-[acyl-carrier protein] => H2O + trans-3-cis-5-dodecenoyl-[acyl-carrier protein] | cytosol | 4.2.1.59 | NZ_CP072024_1_2092 | -
3-oxoacyl-[acyl-carrier-protein] reductase (n-C14:1) | H+ + NADPH + 3-oxo-cis-myristol-7-eoyl-[acyl-carrier protein] <=> NADP + (R)-3-hydroxy-cis-myristol-7-eoyl-[acyl-carrier protein] | cytosol | 1.1.1.100 | - | -
3-hydroxyacyl-[acyl-carrier-protein] dehydratase (n-C14:1) | (R)-3-hydroxy-cis-myristol-7-eoyl-[acyl-carrier protein] => H2O + trans-3-cis-7-myristoleoyl-[acyl-carrier protein] | cytosol | 4.2.1.59 | NZ_CP072024_1_2092 | -
3-oxoacyl-[acyl-carrier-protein] reductase (n-C16:1) | H+ + NADPH + 3-oxo-cis-palm-9-eoyl-[acyl-carrier protein] <=> NADP + (R)-3-hydroxy-cis-palm-9-eoyl-[acyl-carrier protein] | cytosol | 1.1.1.100 | - | -
3-hydroxyacyl-[acyl-carrier-protein] dehydratase (n-C16:1) | (R)-3-hydroxy-cis-palm-9-eoyl-[acyl-carrier protein] => H2O + trans-3-cis-9-palmitoleoyl-[acyl-carrier protein] | cytosol | 4.2.1.59 | NZ_CP072024_1_2092 | -
3-oxoacyl-[acyl-carrier-protein] reductase (n-C18:0) | H+ + NADPH + 3-Oxooctadecanoyl-[acyl-carrier protein] <=> NADP + R-3-Hydroxyoctadecanoyl-acyl-carrierprotein- | cytosol | 1.1.1.100 | - | -
3-hydroxyacyl-[acyl-carrier-protein] dehydratase (n-C18:0) | R-3-Hydroxyoctadecanoyl-acyl-carrierprotein- => H2O + trans-octadec-2-enoyl-[acyl-carrier protein] | cytosol | 4.2.1.59 | NZ_CP072024_1_2092 | -
3-oxoacyl-[acyl-carrier-protein] reductase (n-C18:1) | H+ + NADPH + 3-oxo-cis-vacc-11-enoyl-[acyl-carrier protein] <=> NADP + (R)-3-hydroxy-cis-vacc-11-enoyl-[acyl-carrier protein] | cytosol | 1.1.1.100 | - | -
3-hydroxyacyl-[acyl-carrier-protein] dehydratase (n-C18:1) | (R)-3-hydroxy-cis-vacc-11-enoyl-[acyl-carrier protein] => H2O + trans-3-cis-11-vacceoyl-[acyl-carrier protein] | cytosol | 4.2.1.59 | NZ_CP072024_1_2092 | -